Reactions with no subsystem in an organism or community that the file does not name (part 1 of 3)
Subsystem of PlantCoreMetabolism v1.3.0 (NAMlab/PlantEd), a genome-scale metabolic model of an organism or community that the file does not name. It holds 736 reactions.

reaction | equation | compartment | EC | gene rule | PMID
H2O_xc_root: H2O_xc | H2O [peroxisome] <-> H2O [cytoplasm] | several | - | - | -
L_ASCORBATE_PEROXIDASE_RXN_m_root: L-ASCORBATE-PEROXIDASE-RXN:L-ascorbate peroxidase | ASCORBATE + HYDROGEN-PEROXIDE -> 2 H2O + L-DEHYDRO-ASCORBATE | mitochondrion | 1.11.1.11 | - | -
Starch_biomass_root: Starch_biomass | STARCH [plastid] -> Starch [biomass] | several | - | - | -
AraCore_Biomass_tx_root: AraCoreBiomass | 0.348854 sGLN + 0.00569181 sFUM + 0.0936481 sASP + 0.108684 pMET + 0.244231 pASP + 1.8 K + 0.263721 sCIT + 0.0787758 pHIS + 0.737378 Starch + 0.164931 pILE + 0.206566 pTHR + 0.364526 pSER + 0.359404 pLEU + 0.312042 pVAL + 0.58 Mg + 0.455158 sALA + 0.88 Ca + 0.206566 pGLY + 0.140571 sSUCROSE + 5.24035 Cellulose + 0.237379 pPHE + 0.29439 pGLU + 0.771152 FattyAcid + 1.13494 Xylan + 0.352527 Glycerol + 0.45611 pALA + 0.248709 pARG + 0.256442 pLYS + 0.244231 pASN + 0.29439 pGLN + 0.429659 sMAL + 0.165404 pTYR + 0.0963597 sGABA + 0.066457 sSUC + 0.317162 sGLU -> | biomass | - | - | -
H_pc_root: H_pc | H+ [plastid] <-> H+ [cytoplasm] | several | - | - | -
H_mc_root: H_mc | H+ [cytoplasm] -> H+ [mitochondrion] | several | - | - | -
2_METHYL_3_HYDROXY_BUTYRYL_COA_mc_root: 2-METHYL-3-HYDROXY-BUTYRYL-COA_mc | 2-METHYL-3-HYDROXY-BUTYRYL-COA (2_METHYL_3_HYDROXY_BUTYRYL_COA_m_root) <-> 2-METHYL-3-HYDROXY-BUTYRYL-COA (2_METHYL_3_HYDROXY_BUTYRYL_COA_c_root) | mitochondrion | - | - | -
2_METHYL_3_HYDROXY_BUTYRYL_COA_xc_root: 2-METHYL-3-HYDROXY-BUTYRYL-COA_xc | 2-METHYL-3-HYDROXY-BUTYRYL-COA (2_METHYL_3_HYDROXY_BUTYRYL_COA_x_root) <-> 2-METHYL-3-HYDROXY-BUTYRYL-COA (2_METHYL_3_HYDROXY_BUTYRYL_COA_c_root) | mitochondrion | - | - | -
RXN_9652_p_root: RXN-9652:3-oxoacyl-[acyl-carrier protein] synthase | Decanoyl_ACPs + H+ + MALONYL-COA -> 3 oxo dodecanoyl ACPs + CARBON-DIOXIDE + CO-A | plastid | 2.3.1.41 | - | -
CO2_pc_root: CO2_pc | CARBON-DIOXIDE [plastid] <-> CARBON-DIOXIDE [cytoplasm] | several | - | - | -
CO2_xc_root: CO2_xc | CARBON-DIOXIDE [peroxisome] <-> CARBON-DIOXIDE [cytoplasm] | several | - | - | -
CO2_ec_root: CO2_ec | CARBON-DIOXIDE [extracellular] <-> CARBON-DIOXIDE [cytoplasm] | several | - | - | -
CO2_mc_root: CO2_mc | CARBON-DIOXIDE [mitochondrion] <-> CARBON-DIOXIDE [cytoplasm] | several | - | - | -
HS_pc_root: plastidic HS diffusion | 0.15 H+ [cytoplasm] + HS [plastid] <-> HS [cytoplasm] | several | - | - | -
Nitrate_ec_root: Nitrate_ec | NITRATE [extracellular] + 2 H+ [extracellular] -> 2 H+ [cytoplasm] + NITRATE [cytoplasm] | several | - | - | -
root_stem_NITRATE_c_transfer: Transfer reaction for NITRATE_c | NITRATE (NITRATE_c_root) <-> NITRATE (NITRATE_c_stem) | cytoplasm | - | - | -
stem_leaf_NITRATE_c_transfer: Transfer reaction for NITRATE_c | NITRATE (NITRATE_c_stem) <-> NITRATE (NITRATE_c_leaf) | cytoplasm | - | - | -
GLT_xc_root: GLT_xc | GLT [peroxisome] <-> GLT [cytoplasm] | several | - | - | -
sGLU_biomass_root: sGLU_biomass | GLT [cytoplasm] -> sGLU [biomass] | several | - | - | -
PRO_GLU_mc_root: PRO GLU mc | PRO [mitochondrion] + GLT [cytoplasm] <-> GLT [mitochondrion] + PRO [cytoplasm] | several | - | - | -
L_ASPARTATE_GLU_mc_root: L ASPARTATE GLU mc | GLT [cytoplasm] + L-ASPARTATE [mitochondrion] <-> L-ASPARTATE [cytoplasm] + GLT [mitochondrion] | several | - | - | -
CYSTEINE_AMINOTRANSFERASE_RXN_m_root: CYSTEINE-AMINOTRANSFERASE-RXN | 0.08 H+ + 2-KETOGLUTARATE + CYS <-> GLT + 3-MERCAPTO-PYRUVATE | mitochondrion | - | - | -
MercaptoPyruvateSulfurtransferase_m_root: MercaptoPyruvateSulfurtransferase | 0.02 H+ + 3-MERCAPTO-PYRUVATE + GLUTATHIONE -> PYRUVATE + CPD-11281 | mitochondrion | - | - | -
PYRUVATE_PROTON_mc_root: PYRUVATE PROTON mc | H+ [mitochondrion] + PYRUVATE [mitochondrion] <-> H+ [cytoplasm] + PYRUVATE [cytoplasm] | several | - | - | -
PYRUVATE_pc_root: PYRUVATE_pc | PYRUVATE [plastid] <-> PYRUVATE [cytoplasm] | several | - | - | -
GLN_GLU_mc_root: GLN GLU mc | GLT [cytoplasm] + GLN [mitochondrion] <-> GLN [cytoplasm] + GLT [mitochondrion] | several | - | - | -
GLN_GLU_pc_root: GLN GLU pc | GLN [plastid] + GLT [cytoplasm] <-> GLN [cytoplasm] + GLT [plastid] | several | - | - | -
sGLN_biomass_root: sGLN_biomass | GLN [cytoplasm] -> sGLN [biomass] | several | - | - | -
root_stem_GLN_c_transfer: Transfer reaction for GLN_c | GLN (GLN_c_root) <-> GLN (GLN_c_stem) | cytoplasm | - | - | -
GLN_GLU_pc_stem: GLN GLU pc | GLN [plastid] + GLT [cytoplasm] <-> GLN [cytoplasm] + GLT [plastid] | several | - | - | -
GLN_GLU_mc_stem: GLN GLU mc | GLT [cytoplasm] + GLN [mitochondrion] <-> GLN [cytoplasm] + GLT [mitochondrion] | several | - | - | -
sGLN_biomass_stem: sGLN_biomass | GLN [cytoplasm] -> sGLN [biomass] | several | - | - | -
AraCore_Biomass_tx_stem: AraCoreBiomass | 0.0787758 pHIS + 0.29439 pGLN + 0.348854 sGLN + 0.00569181 sFUM + 0.0936481 sASP + 0.108684 pMET + 0.244231 pASP + 1.8 K + 0.263721 sCIT + 0.737378 Starch + 0.164931 pILE + 0.206566 pTHR + 0.364526 pSER + 0.359404 pLEU + 0.312042 pVAL + 0.58 Mg + 0.455158 sALA + 0.88 Ca + 0.206566 pGLY + 0.140571 sSUCROSE + 5.24035 Cellulose + 0.237379 pPHE + 0.29439 pGLU + 0.771152 FattyAcid + 1.13494 Xylan + 0.352527 Glycerol + 0.45611 pALA + 0.248709 pARG + 0.256442 pLYS + 0.244231 pASN + 0.429659 sMAL + 0.165404 pTYR + 0.0963597 sGABA + 0.066457 sSUC + 0.317162 sGLU -> | biomass | - | - | -
stem_leaf_GLN_c_transfer: Transfer reaction for GLN_c | GLN (GLN_c_stem) <-> GLN (GLN_c_leaf) | cytoplasm | - | - | -
GLN_GLU_pc_leaf: GLN GLU pc | GLN [plastid] + GLT [cytoplasm] <-> GLN [cytoplasm] + GLT [plastid] | several | - | - | -
GLN_GLU_mc_leaf: GLN GLU mc | GLT [cytoplasm] + GLN [mitochondrion] <-> GLN [cytoplasm] + GLT [mitochondrion] | several | - | - | -
sGLN_biomass_leaf: sGLN_biomass | GLN [cytoplasm] -> sGLN [biomass] | several | - | - | -
AraCore_Biomass_tx_leaf: AraCoreBiomass | 0.0787758 pHIS + 0.29439 pGLN + 0.348854 sGLN + 0.00569181 sFUM + 0.0936481 sASP + 0.108684 pMET + 0.244231 pASP + 1.8 K + 0.263721 sCIT + 0.737378 Starch + 0.164931 pILE + 0.206566 pTHR + 0.364526 pSER + 0.359404 pLEU + 0.312042 pVAL + 0.58 Mg + 0.455158 sALA + 0.88 Ca + 0.206566 pGLY + 0.140571 sSUCROSE + 5.24035 Cellulose + 0.237379 pPHE + 0.29439 pGLU + 0.771152 FattyAcid + 1.13494 Xylan + 0.352527 Glycerol + 0.45611 pALA + 0.248709 pARG + 0.256442 pLYS + 0.244231 pASN + 0.429659 sMAL + 0.165404 pTYR + 0.0963597 sGABA + 0.066457 sSUC + 0.317162 sGLU -> | biomass | - | - | -
PRO_GLU_mc_leaf: PRO GLU mc | PRO [mitochondrion] + GLT [cytoplasm] <-> GLT [mitochondrion] + PRO [cytoplasm] | several | - | - | -
L_ASPARTATE_GLU_mc_leaf: L ASPARTATE GLU mc | GLT [cytoplasm] + L-ASPARTATE [mitochondrion] <-> L-ASPARTATE [cytoplasm] + GLT [mitochondrion] | several | - | - | -
CYSTEINE_AMINOTRANSFERASE_RXN_m_leaf: CYSTEINE-AMINOTRANSFERASE-RXN | 0.08 H+ + 2-KETOGLUTARATE + CYS <-> 3-MERCAPTO-PYRUVATE + GLT | mitochondrion | - | - | -
MercaptoPyruvateSulfurtransferase_m_leaf: MercaptoPyruvateSulfurtransferase | 0.02 H+ + 3-MERCAPTO-PYRUVATE + GLUTATHIONE -> CPD-11281 + PYRUVATE | mitochondrion | - | - | -
PYRUVATE_PROTON_mc_leaf: PYRUVATE PROTON mc | H+ [mitochondrion] + PYRUVATE [mitochondrion] <-> PYRUVATE [cytoplasm] + H+ [cytoplasm] | several | - | - | -
PYRUVATE_pc_leaf: PYRUVATE_pc | PYRUVATE [plastid] <-> PYRUVATE [cytoplasm] | several | - | - | -
L_ASPARTATE_xc_leaf: L ASPARTATE xc | L-ASPARTATE [peroxisome] <-> L-ASPARTATE [cytoplasm] | several | - | - | -
sASP_biomass_leaf: sASP_biomass | L-ASPARTATE [cytoplasm] -> sASP [biomass] | several | - | - | -
L_ASPARTATE_pc_leaf: L ASPARTATE pc | L-ASPARTATE [plastid] <-> L-ASPARTATE [cytoplasm] | several | - | - | -
stem_leaf_L_ASPARTATE_c_transfer: Transfer reaction for L_ASPARTATE_c | L-ASPARTATE (L_ASPARTATE_c_stem) <-> L-ASPARTATE (L_ASPARTATE_c_leaf) | cytoplasm | - | - | -
PRO_mc_leaf: PRO_mc | PRO [mitochondrion] <-> PRO [cytoplasm] | several | - | - | -
sPRO_biomass_leaf: sPRO_biomass | PRO [cytoplasm] -> sPRO [biomass] | several | - | - | -
GLT_MAL_pc_leaf: GLT MAL pc | GLT [plastid] + MAL [cytoplasm] <-> MAL [plastid] + GLT [cytoplasm] | several | - | - | -
GLT_xc_leaf: GLT_xc | GLT [peroxisome] <-> GLT [cytoplasm] | several | - | - | -
sGLU_biomass_leaf: sGLU_biomass | GLT [cytoplasm] -> sGLU [biomass] | several | - | - | -
stem_leaf_GLT_c_transfer: Transfer reaction for GLT_c | GLT (GLT_c_stem) <-> GLT (GLT_c_leaf) | cytoplasm | - | - | -
OAA_MAL_pc_leaf: OAA MAL pc | MAL [cytoplasm] + OXALACETIC_ACID [plastid] <-> MAL [plastid] + OXALACETIC_ACID [cytoplasm] | several | - | - | -
2KG_MAL_pc_leaf: 2KG MAL pc | MAL [cytoplasm] + 2-KETOGLUTARATE [plastid] <-> MAL [plastid] + 2-KETOGLUTARATE [cytoplasm] | several | - | - | -
2KG_OAA_mc_leaf: 2KG OAA mc | OXALACETIC_ACID [cytoplasm] + 2-KETOGLUTARATE [mitochondrion] <-> 2-KETOGLUTARATE [cytoplasm] + OXALACETIC_ACID [mitochondrion] | several | - | - | -
1.5.1.8_RXN_c_leaf: 1.5.1.8-RXN | NADPH + LYS + H+ + 2-KETOGLUTARATE -> NADP + SACCHAROPINE + H2O | cytoplasm | - | - | -
1.5.1.9_RXN_c_leaf: 1.5.1.9-RXN | NAD + H2O + SACCHAROPINE -> H+ + GLT + ALLYSINE + NADH | cytoplasm | - | - | -
2KG_ACONITATE_mc_leaf: 2KG ACONITATE mc | H+ [cytoplasm] + 2-KETOGLUTARATE [mitochondrion] + CIS-ACONITATE [cytoplasm] <-> 2-KETOGLUTARATE [cytoplasm] + H+ [mitochondrion] + CIS-ACONITATE [mitochondrion] | several | - | - | -
2_KETOGLUTARATE_xc_leaf: 2 KETOGLUTARATE xc | 2-KETOGLUTARATE [peroxisome] <-> 2-KETOGLUTARATE [cytoplasm] | several | - | - | -
CIT_ACONITATE_mc_leaf: CIT ACONITATE mc | CIS-ACONITATE [cytoplasm] + CIT [mitochondrion] <-> CIT [cytoplasm] + CIS-ACONITATE [mitochondrion] | several | - | - | -
sCIT_biomass_leaf: sCIT_biomass | CIT [cytoplasm] -> sCIT [biomass] | several | - | - | -
OAA_CIT_mc_leaf: OAA CIT mc | OXALACETIC_ACID [mitochondrion] + H+ [cytoplasm] + CIT [cytoplasm] <-> CIT [mitochondrion] + H+ [mitochondrion] + OXALACETIC_ACID [cytoplasm] | several | - | - | -
OAA_ISOCITRATE_mc_leaf: OAA ISOCITRATE mc | OXALACETIC_ACID [mitochondrion] + H+ [cytoplasm] + THREO-DS-ISO-CITRATE [cytoplasm] <-> H+ [mitochondrion] + THREO-DS-ISO-CITRATE [mitochondrion] + OXALACETIC_ACID [cytoplasm] | several | - | - | -
OAA_SO4_mc_leaf: OAA SO4 mc | SULFATE [cytoplasm] + OXALACETIC_ACID [mitochondrion] <-> SULFATE [mitochondrion] + OXALACETIC_ACID [cytoplasm] | several | - | - | -
OAA_MAL_mc_leaf: OAA MAL mc | OXALACETIC_ACID [mitochondrion] + MAL [cytoplasm] <-> OXALACETIC_ACID [cytoplasm] + MAL [mitochondrion] | several | - | - | -
MAL_Pi_mc_leaf: MAL Pi mc | MAL [mitochondrion] + Pi [cytoplasm] <-> MAL [cytoplasm] + Pi [mitochondrion] + 0.3 H+ [cytoplasm] | several | - | - | -
sMAL_biomass_leaf: sMAL_biomass | MAL [cytoplasm] -> sMAL [biomass] | several | - | - | -
MAL_xc_leaf: MAL_xc | MAL [peroxisome] <-> MAL [cytoplasm] | several | - | - | -
OAA_xc_leaf: OAA_xc | OXALACETIC_ACID [peroxisome] <-> OXALACETIC_ACID [cytoplasm] | several | - | - | -
SUC_ISOCITRATE_mc_leaf: SUC ISOCITRATE mc | H+ [cytoplasm] + THREO-DS-ISO-CITRATE [cytoplasm] + SUC [mitochondrion] <-> H+ [mitochondrion] + THREO-DS-ISO-CITRATE [mitochondrion] + SUC [cytoplasm] | several | - | - | -
SUC_xc_leaf: SUC_xc | SUC [peroxisome] <-> SUC [cytoplasm] | several | - | - | -
SUC_Pi_mc_leaf: SUC Pi mc | SUC [mitochondrion] + Pi [cytoplasm] <-> Pi [mitochondrion] + 0.3 H+ [cytoplasm] + SUC [cytoplasm] | several | - | - | -
SUC_FUM_mc_leaf: SUC FUM mc | SUC [mitochondrion] + FUM [cytoplasm] <-> SUC [cytoplasm] + FUM [mitochondrion] | several | - | - | -
sSUC_biomass_leaf: sSUC_biomass | SUC [cytoplasm] -> sSUC [biomass] | several | - | - | -
CIT_xc_leaf: CIT_xc | CIT [peroxisome] <-> CIT [cytoplasm] | several | - | - | -
PRO_GLU_mc_stem: PRO GLU mc | PRO [mitochondrion] + GLT [cytoplasm] <-> GLT [mitochondrion] + PRO [cytoplasm] | several | - | - | -
L_ASPARTATE_GLU_mc_stem: L ASPARTATE GLU mc | GLT [cytoplasm] + L-ASPARTATE [mitochondrion] <-> L-ASPARTATE [cytoplasm] + GLT [mitochondrion] | several | - | - | -
CYSTEINE_AMINOTRANSFERASE_RXN_m_stem: CYSTEINE-AMINOTRANSFERASE-RXN | 0.08 H+ + 2-KETOGLUTARATE + CYS <-> 3-MERCAPTO-PYRUVATE + GLT | mitochondrion | - | - | -
MercaptoPyruvateSulfurtransferase_m_stem: MercaptoPyruvateSulfurtransferase | 0.02 H+ + 3-MERCAPTO-PYRUVATE + GLUTATHIONE -> CPD-11281 + PYRUVATE | mitochondrion | - | - | -
PYRUVATE_PROTON_mc_stem: PYRUVATE PROTON mc | H+ [mitochondrion] + PYRUVATE [mitochondrion] <-> PYRUVATE [cytoplasm] + H+ [cytoplasm] | several | - | - | -
PYRUVATE_pc_stem: PYRUVATE_pc | PYRUVATE [plastid] <-> PYRUVATE [cytoplasm] | several | - | - | -
L_ASPARTATE_xc_stem: L ASPARTATE xc | L-ASPARTATE [peroxisome] <-> L-ASPARTATE [cytoplasm] | several | - | - | -
sASP_biomass_stem: sASP_biomass | L-ASPARTATE [cytoplasm] -> sASP [biomass] | several | - | - | -
L_ASPARTATE_pc_stem: L ASPARTATE pc | L-ASPARTATE [plastid] <-> L-ASPARTATE [cytoplasm] | several | - | - | -
root_stem_L_ASPARTATE_c_transfer: Transfer reaction for L_ASPARTATE_c | L-ASPARTATE (L_ASPARTATE_c_root) <-> L-ASPARTATE (L_ASPARTATE_c_stem) | cytoplasm | - | - | -
PRO_mc_stem: PRO_mc | PRO [mitochondrion] <-> PRO [cytoplasm] | several | - | - | -
sPRO_biomass_stem: sPRO_biomass | PRO [cytoplasm] -> sPRO [biomass] | several | - | - | -
GLT_MAL_pc_stem: GLT MAL pc | GLT [plastid] + MAL [cytoplasm] <-> MAL [plastid] + GLT [cytoplasm] | several | - | - | -
GLT_xc_stem: GLT_xc | GLT [peroxisome] <-> GLT [cytoplasm] | several | - | - | -
sGLU_biomass_stem: sGLU_biomass | GLT [cytoplasm] -> sGLU [biomass] | several | - | - | -
root_stem_GLT_c_transfer: Transfer reaction for GLT_c | GLT (GLT_c_root) <-> GLT (GLT_c_stem) | cytoplasm | - | - | -
OAA_MAL_pc_stem: OAA MAL pc | MAL [cytoplasm] + OXALACETIC_ACID [plastid] <-> MAL [plastid] + OXALACETIC_ACID [cytoplasm] | several | - | - | -
2KG_MAL_pc_stem: 2KG MAL pc | MAL [cytoplasm] + 2-KETOGLUTARATE [plastid] <-> MAL [plastid] + 2-KETOGLUTARATE [cytoplasm] | several | - | - | -
2KG_OAA_mc_stem: 2KG OAA mc | OXALACETIC_ACID [cytoplasm] + 2-KETOGLUTARATE [mitochondrion] <-> 2-KETOGLUTARATE [cytoplasm] + OXALACETIC_ACID [mitochondrion] | several | - | - | -
1.5.1.8_RXN_c_stem: 1.5.1.8-RXN | NADPH + LYS + H+ + 2-KETOGLUTARATE -> NADP + SACCHAROPINE + H2O | cytoplasm | - | - | -
1.5.1.9_RXN_c_stem: 1.5.1.9-RXN | NAD + H2O + SACCHAROPINE -> H+ + GLT + ALLYSINE + NADH | cytoplasm | - | - | -
2KG_ACONITATE_mc_stem: 2KG ACONITATE mc | H+ [cytoplasm] + 2-KETOGLUTARATE [mitochondrion] + CIS-ACONITATE [cytoplasm] <-> 2-KETOGLUTARATE [cytoplasm] + H+ [mitochondrion] + CIS-ACONITATE [mitochondrion] | several | - | - | -
2_KETOGLUTARATE_xc_stem: 2 KETOGLUTARATE xc | 2-KETOGLUTARATE [peroxisome] <-> 2-KETOGLUTARATE [cytoplasm] | several | - | - | -
CIT_ACONITATE_mc_stem: CIT ACONITATE mc | CIS-ACONITATE [cytoplasm] + CIT [mitochondrion] <-> CIT [cytoplasm] + CIS-ACONITATE [mitochondrion] | several | - | - | -
sCIT_biomass_stem: sCIT_biomass | CIT [cytoplasm] -> sCIT [biomass] | several | - | - | -
OAA_CIT_mc_stem: OAA CIT mc | OXALACETIC_ACID [mitochondrion] + H+ [cytoplasm] + CIT [cytoplasm] <-> CIT [mitochondrion] + H+ [mitochondrion] + OXALACETIC_ACID [cytoplasm] | several | - | - | -
OAA_ISOCITRATE_mc_stem: OAA ISOCITRATE mc | OXALACETIC_ACID [mitochondrion] + H+ [cytoplasm] + THREO-DS-ISO-CITRATE [cytoplasm] <-> H+ [mitochondrion] + THREO-DS-ISO-CITRATE [mitochondrion] + OXALACETIC_ACID [cytoplasm] | several | - | - | -
OAA_SO4_mc_stem: OAA SO4 mc | SULFATE [cytoplasm] + OXALACETIC_ACID [mitochondrion] <-> SULFATE [mitochondrion] + OXALACETIC_ACID [cytoplasm] | several | - | - | -
OAA_MAL_mc_stem: OAA MAL mc | OXALACETIC_ACID [mitochondrion] + MAL [cytoplasm] <-> OXALACETIC_ACID [cytoplasm] + MAL [mitochondrion] | several | - | - | -
MAL_Pi_mc_stem: MAL Pi mc | MAL [mitochondrion] + Pi [cytoplasm] <-> MAL [cytoplasm] + Pi [mitochondrion] + 0.3 H+ [cytoplasm] | several | - | - | -
sMAL_biomass_stem: sMAL_biomass | MAL [cytoplasm] -> sMAL [biomass] | several | - | - | -
MAL_xc_stem: MAL_xc | MAL [peroxisome] <-> MAL [cytoplasm] | several | - | - | -
OAA_xc_stem: OAA_xc | OXALACETIC_ACID [peroxisome] <-> OXALACETIC_ACID [cytoplasm] | several | - | - | -
SUC_ISOCITRATE_mc_stem: SUC ISOCITRATE mc | H+ [cytoplasm] + THREO-DS-ISO-CITRATE [cytoplasm] + SUC [mitochondrion] <-> H+ [mitochondrion] + THREO-DS-ISO-CITRATE [mitochondrion] + SUC [cytoplasm] | several | - | - | -
SUC_xc_stem: SUC_xc | SUC [peroxisome] <-> SUC [cytoplasm] | several | - | - | -
SUC_Pi_mc_stem: SUC Pi mc | SUC [mitochondrion] + Pi [cytoplasm] <-> Pi [mitochondrion] + 0.3 H+ [cytoplasm] + SUC [cytoplasm] | several | - | - | -
SUC_FUM_mc_stem: SUC FUM mc | SUC [mitochondrion] + FUM [cytoplasm] <-> SUC [cytoplasm] + FUM [mitochondrion] | several | - | - | -
sSUC_biomass_stem: sSUC_biomass | SUC [cytoplasm] -> sSUC [biomass] | several | - | - | -
CIT_xc_stem: CIT_xc | CIT [peroxisome] <-> CIT [cytoplasm] | several | - | - | -
GLT_MAL_pc_root: GLT MAL pc | GLT [plastid] + MAL [cytoplasm] <-> MAL [plastid] + GLT [cytoplasm] | several | - | - | -
OAA_MAL_pc_root: OAA MAL pc | MAL [cytoplasm] + OXALACETIC_ACID [plastid] <-> MAL [plastid] + OXALACETIC_ACID [cytoplasm] | several | - | - | -
2KG_MAL_pc_root: 2KG MAL pc | MAL [cytoplasm] + 2-KETOGLUTARATE [plastid] <-> MAL [plastid] + 2-KETOGLUTARATE [cytoplasm] | several | - | - | -
2KG_OAA_mc_root: 2KG OAA mc | OXALACETIC_ACID [cytoplasm] + 2-KETOGLUTARATE [mitochondrion] <-> 2-KETOGLUTARATE [cytoplasm] + OXALACETIC_ACID [mitochondrion] | several | - | - | -
1.5.1.8_RXN_c_root: 1.5.1.8-RXN | H+ + 2-KETOGLUTARATE + NADPH + LYS -> NADP + H2O + SACCHAROPINE | cytoplasm | - | - | -
1.5.1.9_RXN_c_root: 1.5.1.9-RXN | NAD + H2O + SACCHAROPINE -> H+ + GLT + ALLYSINE + NADH | cytoplasm | - | - | -
2KG_ACONITATE_mc_root: 2KG ACONITATE mc | H+ [cytoplasm] + 2-KETOGLUTARATE [mitochondrion] + CIS-ACONITATE [cytoplasm] <-> 2-KETOGLUTARATE [cytoplasm] + H+ [mitochondrion] + CIS-ACONITATE [mitochondrion] | several | - | - | -
2_KETOGLUTARATE_xc_root: 2 KETOGLUTARATE xc | 2-KETOGLUTARATE [peroxisome] <-> 2-KETOGLUTARATE [cytoplasm] | several | - | - | -
CIT_ACONITATE_mc_root: CIT ACONITATE mc | CIS-ACONITATE [cytoplasm] + CIT [mitochondrion] <-> CIT [cytoplasm] + CIS-ACONITATE [mitochondrion] | several | - | - | -
sCIT_biomass_root: sCIT_biomass | CIT [cytoplasm] -> sCIT [biomass] | several | - | - | -
OAA_CIT_mc_root: OAA CIT mc | OXALACETIC_ACID [mitochondrion] + H+ [cytoplasm] + CIT [cytoplasm] <-> H+ [mitochondrion] + CIT [mitochondrion] + OXALACETIC_ACID [cytoplasm] | several | - | - | -
OAA_ISOCITRATE_mc_root: OAA ISOCITRATE mc | OXALACETIC_ACID [mitochondrion] + H+ [cytoplasm] + THREO-DS-ISO-CITRATE [cytoplasm] <-> H+ [mitochondrion] + THREO-DS-ISO-CITRATE [mitochondrion] + OXALACETIC_ACID [cytoplasm] | several | - | - | -
OAA_SO4_mc_root: OAA SO4 mc | OXALACETIC_ACID [mitochondrion] + SULFATE [cytoplasm] <-> SULFATE [mitochondrion] + OXALACETIC_ACID [cytoplasm] | several | - | - | -
OAA_MAL_mc_root: OAA MAL mc | OXALACETIC_ACID [mitochondrion] + MAL [cytoplasm] <-> OXALACETIC_ACID [cytoplasm] + MAL [mitochondrion] | several | - | - | -
MAL_Pi_mc_root: MAL Pi mc | MAL [mitochondrion] + Pi [cytoplasm] <-> 0.3 H+ [cytoplasm] + MAL [cytoplasm] + Pi [mitochondrion] | several | - | - | -
sMAL_biomass_root: sMAL_biomass | MAL [cytoplasm] -> sMAL [biomass] | several | - | - | -
MAL_xc_root: MAL_xc | MAL [peroxisome] <-> MAL [cytoplasm] | several | - | - | -
OAA_xc_root: OAA_xc | OXALACETIC_ACID [peroxisome] <-> OXALACETIC_ACID [cytoplasm] | several | - | - | -
SUC_ISOCITRATE_mc_root: SUC ISOCITRATE mc | H+ [cytoplasm] + THREO-DS-ISO-CITRATE [cytoplasm] + SUC [mitochondrion] <-> H+ [mitochondrion] + THREO-DS-ISO-CITRATE [mitochondrion] + SUC [cytoplasm] | several | - | - | -
SUC_xc_root: SUC_xc | SUC [peroxisome] <-> SUC [cytoplasm] | several | - | - | -
SUC_Pi_mc_root: SUC Pi mc | SUC [mitochondrion] + Pi [cytoplasm] <-> Pi [mitochondrion] + 0.3 H+ [cytoplasm] + SUC [cytoplasm] | several | - | - | -
SUC_FUM_mc_root: SUC FUM mc | SUC [mitochondrion] + FUM [cytoplasm] <-> SUC [cytoplasm] + FUM [mitochondrion] | several | - | - | -
sSUC_biomass_root: sSUC_biomass | SUC [cytoplasm] -> sSUC [biomass] | several | - | - | -
CIT_xc_root: CIT_xc | CIT [peroxisome] <-> CIT [cytoplasm] | several | - | - | -
L_ASPARTATE_xc_root: L ASPARTATE xc | L-ASPARTATE [peroxisome] <-> L-ASPARTATE [cytoplasm] | several | - | - | -
sASP_biomass_root: sASP_biomass | L-ASPARTATE [cytoplasm] -> sASP [biomass] | several | - | - | -
L_ASPARTATE_pc_root: L ASPARTATE pc | L-ASPARTATE [plastid] <-> L-ASPARTATE [cytoplasm] | several | - | - | -
PRO_mc_root: PRO_mc | PRO [mitochondrion] <-> PRO [cytoplasm] | several | - | - | -
sPRO_biomass_root: sPRO_biomass | PRO [cytoplasm] -> sPRO [biomass] | several | - | - | -
2K_ADIPATE_mc_root: 2K-ADIPATE_mc | 2K-ADIPATE [mitochondrion] <-> 2K-ADIPATE [cytoplasm] | several | - | - | -
ATP_pc_root: ATP_pc | 0.35 H+ [cytoplasm] + ATP [plastid] <-> 0.1 H+ [plastid] + ATP [cytoplasm] | several | - | - | -
PROTONATP_rev_vc_root: PROTONATP rev vc | 1.45 H+ [cytoplasm] + H2O [cytoplasm] + ATP [cytoplasm] -> 2 H+ [vacuole] + ADP [cytoplasm] + Pi [cytoplasm] | several | - | - | -
RXN_9650_p_root: RXN-9650:3-oxoacyl-[acyl-carrier protein] synthase | MALONYL-COA + H+ + Hexanoyl_ACPs -> CARBON-DIOXIDE + CO-A + 3 Oxo octanoyl ACPs | plastid | 2.3.1.41 | - | -
H2O_pc_root: H2O_pc | H2O [plastid] <-> H2O [cytoplasm] | several | - | - | -
RXN_14903_m_root: RXN-14903 | PRO [mitochondrion] + UBIQUINONE [mitochondrion innermembrane interacting with inter membrane space] -> H+ [cytoplasm] + UBIQUINOL [mitochondrion innermembrane interacting with inter membrane space] + L-DELTA-PYRROLINE_5-CARBOXYLATE [mitochondrion] | several | - | - | -
ADP_pc_root: ADP_pc | 0.5 H+ [cytoplasm] + ADP [plastid] <-> 0.2 H+ [plastid] + ADP [cytoplasm] | several | - | - | -
GAP_Pi_pc_root: GAP Pi pc | GAP [plastid] + Pi [cytoplasm] <-> 0.3 H+ [cytoplasm] + Pi [plastid] + GAP [cytoplasm] | several | - | - | -
GAP_3PGA_pc_root: GAP 3PGA pc | GAP [plastid] + G3P [cytoplasm] <-> G3P [plastid] + GAP [cytoplasm] | several | - | - | -
3PGA_Pi_pc_root: 3PGA Pi pc | G3P [plastid] + Pi [cytoplasm] <-> 0.3 H+ [cytoplasm] + G3P [cytoplasm] + Pi [plastid] | several | - | - | -
sALA_biomass_root: sALA_biomass | L-ALPHA-ALANINE [cytoplasm] -> sALA [biomass] | several | - | - | -
ISOBUTYRYL_COA_mc_root: ISOBUTYRYL-COA_mc | ISOBUTYRYL-COA [mitochondrion] <-> ISOBUTYRYL-COA [cytoplasm] | several | - | - | -
ISOBUTYRYL_COA_xc_root: ISOBUTYRYL-COA_xc | ISOBUTYRYL-COA [peroxisome] <-> ISOBUTYRYL-COA [cytoplasm] | several | - | - | -
1.1.1.178_RXN_x_root: 1.1.1.178-RXN | NAD [peroxisome] + 2-METHYL-3-HYDROXY-BUTYRYL-COA [mitochondrion] -> 2-METHYL-ACETO-ACETYL-COA [mitochondrion] + NADH [peroxisome] + H+ [peroxisome] | several | - | - | -
2_METHYL_ACETO_ACETYL_COA_xc_root: 2-METHYL-ACETO-ACETYL-COA_xc | 2-METHYL-ACETO-ACETYL-COA (2_METHYL_ACETO_ACETYL_COA_x_root) <-> 2-METHYL-ACETO-ACETYL-COA (2_METHYL_ACETO_ACETYL_COA_c_root) | mitochondrion | - | - | -
2_METHYL_ACETO_ACETYL_COA_mc_root: 2-METHYL-ACETO-ACETYL-COA_mc | 2-METHYL-ACETO-ACETYL-COA (2_METHYL_ACETO_ACETYL_COA_m_root) <-> 2-METHYL-ACETO-ACETYL-COA (2_METHYL_ACETO_ACETYL_COA_c_root) | mitochondrion | - | - | -
GGPP_biosynthesis_p_root: HYPO GGPP biosynthesis | 0.02 H+ + 3 DELTA3-ISOPENTENYL-PP + CPD-4211 -> 3 PPI + GERANYLGERANYL-PP | plastid | - | - | -
Phytol_biosynthesis_p_root: HYPO phytol biosynthesis | H2O + 2.34 H+ + 3 NADPH + GERANYLGERANYL-PP -> PHYTOL + 3 NADP + PPI | plastid | - | - | -
Phytol_degradation_p_root: HYPO Phytol -greater_than Phytenate | H2O + PHYTOL + 2 NAD -> CPD-14927 + 3 H+ + 2 NADH | plastid | - | - | -
CPD_14927_pc_root: Phytenate transport | CPD-14927 [plastid] <-> CPD-14927 [cytoplasm] | several | - | - | -
CPD_14927_xc_root: Phytenate transport | CPD-14927 [peroxisome] <-> CPD-14927 [cytoplasm] | several | - | - | -
RXN_9654_p_root: RXN-9654:3-oxoacyl-[acyl-carrier protein] synthase | Myristoyl_ACPs + H+ + MALONYL-COA -> CO-A + 3 oxo palmitoyl ACPs + CARBON-DIOXIDE | plastid | 2.3.1.41 | - | -
CYS_mc_root: CYS_mc | 0.08 H+ [mitochondrion] + CYS [mitochondrion] <-> CYS [cytoplasm] | several | - | - | -
sCYS_biomass_root: sCYS_biomass | CYS [cytoplasm] -> sCYS [biomass] | several | - | - | -
NITRITE_pc_root: NITRITE_pc | H+ [cytoplasm] + NITRITE [cytoplasm] -> NITRITE [plastid] + H+ [plastid] | several | - | - | -
O2_ec_root: O2_ec | OXYGEN-MOLECULE [extracellular] <-> OXYGEN-MOLECULE [cytoplasm] | several | - | - | -
O2_mc_root: O2_mc | OXYGEN-MOLECULE [mitochondrion] <-> OXYGEN-MOLECULE [cytoplasm] | several | - | - | -
O2_pc_root: O2_pc | OXYGEN-MOLECULE [plastid] <-> OXYGEN-MOLECULE [cytoplasm] | several | - | - | -
O2_xc_root: O2_xc | OXYGEN-MOLECULE [peroxisome] <-> OXYGEN-MOLECULE [cytoplasm] | several | - | - | -
NADPHoxc_tx_root: NADPHoxc_tx | H+ + NADPH + 0.5 OXYGEN-MOLECULE -> H2O + NADP | cytoplasm | - | - | -
Protein_Polymerisation_c_root: Protein Polymerisation c | 2 H2O + 2 GTP -> 2.1 H+ + Protein polymerisation cost + 2 GDP + 2 Pi | cytoplasm | - | - | -
pTHR_biomass_root: pTHR_biomass | Protein tranlocation cost [cytoplasm] + H2O [cytoplasm] + Protein processing cost [cytoplasm] + Charged THR tRNAs [cytoplasm] + Protein polymerisation cost [cytoplasm] -> 2 H+ [cytoplasm] + THR_tRNAs [cytoplasm] + pTHR [biomass] | several | - | - | -
pGLU_biomass_root: pGLU_biomass | Charged GLT tRNAs [cytoplasm] + Protein tranlocation cost [cytoplasm] + Protein polymerisation cost [cytoplasm] + H2O [cytoplasm] + Protein processing cost [cytoplasm] -> 2 H+ [cytoplasm] + pGLU [biomass] + GLT_tRNAs [cytoplasm] | several | - | - | -
pILE_biomass_root: pILE_biomass | Charged ILE tRNAs [cytoplasm] + H2O [cytoplasm] + Protein tranlocation cost [cytoplasm] + Protein processing cost [cytoplasm] + Protein polymerisation cost [cytoplasm] -> 2 H+ [cytoplasm] + pILE [biomass] + ILE_tRNAs [cytoplasm] | several | - | - | -
pASP_biomass_root: pASP_biomass | Charged ASP tRNAs [cytoplasm] + Protein tranlocation cost [cytoplasm] + Protein polymerisation cost [cytoplasm] + H2O [cytoplasm] + Protein processing cost [cytoplasm] -> 2 H+ [cytoplasm] + pASP [biomass] + ASP_tRNAs [cytoplasm] | several | - | - | -
pMET_biomass_root: pMET_biomass | Protein tranlocation cost [cytoplasm] + Charged MET tRNAs [cytoplasm] + Protein polymerisation cost [cytoplasm] + H2O [cytoplasm] + Protein processing cost [cytoplasm] -> 2 H+ [cytoplasm] + pMET [biomass] + MET_tRNAs [cytoplasm] | several | - | - | -
pLYS_biomass_root: pLYS_biomass | Charged LYS tRNAs [cytoplasm] + Protein tranlocation cost [cytoplasm] + H2O [cytoplasm] + Protein processing cost [cytoplasm] + Protein polymerisation cost [cytoplasm] -> 2 H+ [cytoplasm] + LYS_tRNAs [cytoplasm] + pLYS [biomass] | several | - | - | -
pARG_biomass_root: pARG_biomass | Charged ARG tRNAs [cytoplasm] + Protein polymerisation cost [cytoplasm] + Protein tranlocation cost [cytoplasm] + H2O [cytoplasm] + Protein processing cost [cytoplasm] -> ARG_tRNAs [cytoplasm] + 2 H+ [cytoplasm] + pARG [biomass] | several | - | - | -
pGLY_biomass_root: pGLY_biomass | Charged GLY tRNAs [cytoplasm] + Protein polymerisation cost [cytoplasm] + Protein tranlocation cost [cytoplasm] + H2O [cytoplasm] + Protein processing cost [cytoplasm] -> 2 H+ [cytoplasm] + GLY_tRNAs [cytoplasm] + pGLY [biomass] | several | - | - | -
pSER_biomass_root: pSER_biomass | Protein tranlocation cost [cytoplasm] + Protein processing cost [cytoplasm] + H2O [cytoplasm] + Protein polymerisation cost [cytoplasm] + Charged SER tRNAs [cytoplasm] -> 2 H+ [cytoplasm] + pSER [biomass] + SER_tRNAs [cytoplasm] | several | - | - | -
pLEU_biomass_root: pLEU_biomass | Charged LEU tRNAs [cytoplasm] + Protein polymerisation cost [cytoplasm] + Protein tranlocation cost [cytoplasm] + H2O [cytoplasm] + Protein processing cost [cytoplasm] -> 2 H+ [cytoplasm] + LEU_tRNAs [cytoplasm] + pLEU [biomass] | several | - | - | -
pTRP_biomass_root: pTRP_biomass | Charged TRP tRNAs [cytoplasm] + Protein tranlocation cost [cytoplasm] + H2O [cytoplasm] + Protein processing cost [cytoplasm] + Protein polymerisation cost [cytoplasm] -> 2 H+ [cytoplasm] + Charged TRP tRNAs [cytoplasm] + pTRP [biomass] | several | - | - | -
pPHE_biomass_root: pPHE_biomass | Charged PHE tRNAs [cytoplasm] + Protein tranlocation cost [cytoplasm] + H2O [cytoplasm] + Protein polymerisation cost [cytoplasm] + Protein processing cost [cytoplasm] -> 2 H+ [cytoplasm] + pPHE [biomass] + PHE_tRNAs [cytoplasm] | several | - | - | -
pVAL_biomass_root: pVAL_biomass | H2O [cytoplasm] + Protein polymerisation cost [cytoplasm] + Protein tranlocation cost [cytoplasm] + Charged VAL tRNAs [cytoplasm] + Protein processing cost [cytoplasm] -> 2 H+ [cytoplasm] + pVAL [biomass] + VAL_tRNAs [cytoplasm] | several | - | - | -
pALA_biomass_root: pALA_biomass | Protein tranlocation cost [cytoplasm] + Protein polymerisation cost [cytoplasm] + H2O [cytoplasm] + Protein processing cost [cytoplasm] + Charged ALA tRNAs [cytoplasm] -> 2 H+ [cytoplasm] + ALA_tRNAs [cytoplasm] + pALA [biomass] | several | - | - | -
pTYR_biomass_root: pTYR_biomass | Charged TYR tRNAs [cytoplasm] + Protein polymerisation cost [cytoplasm] + Protein tranlocation cost [cytoplasm] + H2O [cytoplasm] + Protein processing cost [cytoplasm] -> 2 H+ [cytoplasm] + TYR_tRNAs [cytoplasm] + pTYR [biomass] | several | - | - | -
pPRO_biomass_root: pPRO_biomass | Charged PRO tRNAs [cytoplasm] + Protein tranlocation cost [cytoplasm] + Protein polymerisation cost [cytoplasm] + Protein processing cost [cytoplasm] + H2O [cytoplasm] -> 2 H+ [cytoplasm] + pPRO [biomass] + Charged PRO tRNAs [cytoplasm] | several | - | - | -
pASN_biomass_root: pASN_biomass | Protein tranlocation cost [cytoplasm] + Protein polymerisation cost [cytoplasm] + Protein processing cost [cytoplasm] + H2O [cytoplasm] + Charged ASN tRNAs [cytoplasm] -> 2 H+ [cytoplasm] + ASN_tRNAs [cytoplasm] + pASN [biomass] | several | - | - | -
pGLN_biomass_root: pGLN_biomass | Protein tranlocation cost [cytoplasm] + Protein polymerisation cost [cytoplasm] + H2O [cytoplasm] + Protein processing cost [cytoplasm] + Charged GLN tRNAs [cytoplasm] -> 2 H+ [cytoplasm] + pGLN [biomass] + GLN_tRNAs [cytoplasm] | several | - | - | -
pHIS_biomass_root: pHIS_biomass | H2O [cytoplasm] + Protein tranlocation cost [cytoplasm] + Protein polymerisation cost [cytoplasm] + Protein processing cost [cytoplasm] + Charged HIS tRNAs [cytoplasm] -> 2 H+ [cytoplasm] + HIS_tRNAs [cytoplasm] + pHIS [biomass] | several | - | - | -
pCYS_biomass_root: pCYS_biomass | Charged CYS tRNAs [cytoplasm] + Protein tranlocation cost [cytoplasm] + H2O [cytoplasm] + Protein polymerisation cost [cytoplasm] + Protein processing cost [cytoplasm] -> 2 H+ [cytoplasm] + Charged CYS tRNAs [cytoplasm] + pCYS [biomass] | several | - | - | -
Pi_ec_root: Pi_ec | 3 H+ [extracellular] + Pi [extracellular] -> 2.7 H+ [cytoplasm] + Pi [cytoplasm] | several | - | - | -
sGABA_biomass_root: sGABA_biomass | 4-AMINO-BUTYRATE [cytoplasm] -> sGABA [biomass] | several | - | - | -
Ca_ec_root: Ca_ec | CAII [extracellular] -> CAII [cytoplasm] | several | - | - | -
CA2_rev_vc_root: CA2 rev vc | 3 H+ [vacuole] + CAII [cytoplasm] -> 3 H+ [cytoplasm] + CAII [vacuole] | several | - | - | -
Ca_biomass_root: Ca_biomass | CAII [vacuole] -> Ca [biomass] | several | - | - | -
root_stem_CAII_c_transfer: Transfer reaction for CAII_c | CAII (CAII_c_root) <-> CAII (CAII_c_stem) | cytoplasm | - | - | -
CA2_rev_vc_stem: CA2 rev vc | 3 H+ [vacuole] + CAII [cytoplasm] -> 3 H+ [cytoplasm] + CAII [vacuole] | several | - | - | -
Ca_biomass_stem: Ca_biomass | CAII [vacuole] -> Ca [biomass] | several | - | - | -
stem_leaf_CAII_c_transfer: Transfer reaction for CAII_c | CAII (CAII_c_stem) <-> CAII (CAII_c_leaf) | cytoplasm | - | - | -
CA2_rev_vc_leaf: CA2 rev vc | 3 H+ [vacuole] + CAII [cytoplasm] -> 3 H+ [cytoplasm] + CAII [vacuole] | several | - | - | -
Ca_biomass_leaf: Ca_biomass | CAII [vacuole] -> Ca [biomass] | several | - | - | -
RXN_11832_p_root: RXN-11832 | 0.31 H+ [cytoplasm] + CMP [plastid] + ATP [plastid] -> CDP [plastid] + ADP [plastid] | several | - | - | -
Plastidial_ATP_Synthase_p_root: Plastidial ATP Synthase p | 14 H+ [thylakoid] + 3 Pi [plastid] + 3 ADP [plastid] -> 3 H2O [plastid] + 10.3 H+ [plastid] + 3 ATP [plastid] | several | - | - | -
NH3_pc_root: NH3_pc | AMMONIUM [plastid] <-> AMMONIUM [cytoplasm] | several | - | - | -
ATP_ADP_Pi_pc_root: ATP ADP Pi pc | 0.1 H+ [plastid] + ADP [cytoplasm] + ATP [plastid] + Pi [cytoplasm] <-> 0.45 H+ [cytoplasm] + Pi [plastid] + ADP [plastid] + ATP [cytoplasm] | several | - | - | -
LEU_pc_root: LEU_pc | LEU [plastid] <-> LEU [cytoplasm] | several | - | - | -
sLEU_biomass_root: sLEU_biomass | LEU [cytoplasm] -> sLEU [biomass] | several | - | - | -
root_stem_LEU_c_transfer: Transfer reaction for LEU_c | LEU (LEU_c_root) <-> LEU (LEU_c_stem) | cytoplasm | - | - | -
LEU_pc_stem: LEU_pc | LEU [plastid] <-> LEU [cytoplasm] | several | - | - | -
sLEU_biomass_stem: sLEU_biomass | LEU [cytoplasm] -> sLEU [biomass] | several | - | - | -
stem_leaf_LEU_c_transfer: Transfer reaction for LEU_c | LEU (LEU_c_stem) <-> LEU (LEU_c_leaf) | cytoplasm | - | - | -
LEU_pc_leaf: LEU_pc | LEU [plastid] <-> LEU [cytoplasm] | several | - | - | -
sLEU_biomass_leaf: sLEU_biomass | LEU [cytoplasm] -> sLEU [biomass] | several | - | - | -
3_HYDROXY_PROPIONATE_mc_root: 3 HYDROXY PROPIONATE mc | 3-HYDROXY-PROPIONATE [mitochondrion] <-> 3-HYDROXY-PROPIONATE [cytoplasm] | several | - | - | -
3_HYDROXY_PROPIONATE_xc_root: 3 HYDROXY PROPIONATE xc | 3-HYDROXY-PROPIONATE [peroxisome] <-> 3-HYDROXY-PROPIONATE [cytoplasm] | several | - | - | -
THREO_DS_ISO_CITRATE_xc_root: THREO DS ISO CITRATE xc | THREO-DS-ISO-CITRATE [peroxisome] <-> THREO-DS-ISO-CITRATE [cytoplasm] | several | - | - | -
LYS_pc_root: LYS_pc | LYS [plastid] <-> LYS [cytoplasm] | several | - | - | -
sLYS_biomass_root: sLYS_biomass | LYS [cytoplasm] -> sLYS [biomass] | several | - | - | -
root_stem_LYS_c_transfer: Transfer reaction for LYS_c | LYS (LYS_c_root) <-> LYS (LYS_c_stem) | cytoplasm | - | - | -
LYS_pc_stem: LYS_pc | LYS [plastid] <-> LYS [cytoplasm] | several | - | - | -
sLYS_biomass_stem: sLYS_biomass | LYS [cytoplasm] -> sLYS [biomass] | several | - | - | -
stem_leaf_LYS_c_transfer: Transfer reaction for LYS_c | LYS (LYS_c_stem) <-> LYS (LYS_c_leaf) | cytoplasm | - | - | -
LYS_pc_leaf: LYS_pc | LYS [plastid] <-> LYS [cytoplasm] | several | - | - | -
sLYS_biomass_leaf: sLYS_biomass | LYS [cytoplasm] -> sLYS [biomass] | several | - | - | -
GLUTACONYL_COA_mc_root: GLUTACONYL COA mc | CO-A [cytoplasm] + GLUTACONYL-COA [mitochondrion] <-> GLUTACONYL-COA [cytoplasm] + CO-A [mitochondrion] | several | - | - | -
RXN_11213_m_root: RXN-11213 | CO-A + NAD + CH3-MALONATE-S-ALD + H2O -> H+ + PROPIONYL-COA + HCO3 + NADH | mitochondrion | - | - | -
PROPIONYL_COA_mc_root: PROPIONYL-COA_mc | PROPIONYL-COA [mitochondrion] <-> PROPIONYL-COA [cytoplasm] | several | - | - | -
PROPIONYL_COA_xc_root: PROPIONYL-COA_xc | PROPIONYL-COA [peroxisome] <-> PROPIONYL-COA [cytoplasm] | several | - | - | -
RXN_9958_NAD_m_root: RXN-9958 | CO-A + MALONATE-S-ALD + NAD -> CARBON-DIOXIDE + ACETYL-COA + NADH | mitochondrion | - | - | -